One subsystem of Thiomicrospira_crunogena_XCL-2_SEED_model (yw595/SEED), a genome-scale metabolic model of Hydrogenovibrio crunogenus: 3 reactions and 3 genes.

1. L-Ornithine carboxy-lyase, EC 4.1.1.17
   Ornithine + H+ -> CO2 + Putrescine  (cytosol)
   Genes: peg.1469

2. S-Adenosylmethioninamine:putrescine 3-aminopropyltransferase, EC 2.5.1.16
   Putrescine + S-Adenosylmethioninamine <-> H+ + 5-Methylthioadenosine + Spermidine  (cytosol)
   Genes: peg.1470

3. Methylthioadenosine methylthioribohydrolase, EC 3.2.2.9
   H2O + 5-Methylthioadenosine <-> Adenine + 5-Methylthio-D-ribose  (cytosol)
   Genes: peg.1048

Subsystem: Polyamine Metabolism